One subsystem of 515621.3 (emmamglass/PATHGENN), a genome-scale metabolic model of Clostridium botulinum Ba4 str. 657: 4 reactions and 5 genes.
The model file names no subsystems; reactions are grouped by the subsystem or pathway that their identifiers have in BiGG, VMH, KEGG or MetaCyc, so a group may be only a fragment of its pathway.
The model names genes by KEGG entries, such as cdrk:B9W14_22515. These are probably homologs, not this organism's own genes.

- Phosphate + Acetyl-CoA <=> Acetylphosphate + CoA in the cytosol. Acetyl-Coa:Phosphate Acetyltransferase (EC 2.3.1.8), encoded by cdrk:B9W14_22515 or rtg:NCTC13098_06494 or cbi:CLJ_B2685.
- ATP + Acetate <=> ADP + Acetylphosphate in the cytosol. Acetate Kinase (Ec:2.7.2.1) (EC 2.7.2.15), encoded by cbi:CLJ_B2684.
- H+ + 3-Sulfinoalanine => Hypotaurine + CO2 in the cytosol. 3-Sulfino-L-alanine carboxy-lyase (EC 4.1.1.15, 4.1.1.29), encoded by cbi:CLJ_B2119.
- H+ + L-Cysteate => Taurine + CO2 in the cytosol. 3-Sulfo-L-Alanine Carboxy-Lyase (Taurine-Forming) (EC 4.1.1.-, 4.1.1.15, 4.1.1.29), encoded by cbi:CLJ_B2119.

Subsystem: Taurine and hypotaurine metabolism